A KEGG organism pathway
Organism: Microbacterium sp. A8/3-1 (Prokaryotes > Bacteria > Actinomycetota > Microbacterium)
The steps and any description are KEGG's general ones. This genome's genes are matched to them by orthology.
Only part of this genome's gene assignments is listed here.

Genes
rho (ABS642_05815): transcription termination factor Rho [K03628]
dnaK (ABS642_16320): molecular chaperone DnaK [K04043]
groL (ABS642_20600): chaperonin GroEL [K04077; EC 5.6.1.7]

Name of this pathway: RNA degradation - Microbacterium sp. A8/3-1
KEGG pathway mian03018
Class: Genetic Information Processing > Folding, sorting and degradation

The correct processing, quality control and turnover of cellular RNA molecules are critical to many aspects in the expression of genetic information. In eukaryotes, two major pathways of mRNA decay exist and both pathways are initiated by poly(A) shortening of the mRNA. In the 5' to 3' pathway, this is followed by decapping which then permits the 5' to 3' exonucleolytic degradation of transcripts. In the 3' to 5' pathway, the exosome, a large multisubunit complex, plays a key role. The exosome exists in archaeal cells, too. In bacteria, endoribonuclease E, a key enzyme involved in RNA decay and processing, organizes a protein complex called degradosome. RNase E or R interacts with the phosphate-dependent exoribonuclease polynucleotide phosphorylase, DEAD-box helicases, and additional factors in the RNA-degrading complex.
